Model Exported from COBRA Toolbox (emilpaulitz/PCM): MetaCyc:assimilatory sulfate reduction IV
Organism: an organism or community that the file does not name
3 reactions and 7 genes.

- Adenosine 5-triphosphate + Sulfate + H+, proton -> Diphosphate, Pyrophosphate + Adenosine 5-phosphosulfate in the chloroplast. ATP sulfurylase (EC 2.7.7.4), encoded by ATCol_0_3G31240 or ATCol_0_4G26110 or ATCol_0_5G41830.
- Adenosine 5-triphosphate + 3 H+, proton + Adenosine 5-phosphosulfate -> Adenosine 5-diphosphate + 3'-Phosphoadenylyl sulfate in the chloroplast. ATP:adenylylsulfate 3'-phosphotransferase (EC 2.7.1.25), encoded by At2g14750 or At4g39940 or At5g67520. Imported from aragem model, gpr from Uniprot
- 7 H+, proton + Sulfite + 6 Reduced ferredoxin -> 3 H2O, water + 6 Oxidized ferredoxin + Hydrosulfide in the chloroplast. SO3 reductase (EC 1.8.7.1), encoded by ATCol_0_5G13240.